Path2Models BMID000000141597: Citrate cycle (TCA cycle)
Organism: Streptococcus parauberis (strain KCTC 11537)
20 reactions and 22 genes.
The model assigns no subsystems; reactions are grouped by the KEGG pathway of their KEGG reaction, so a group may be only a fragment of its pathway. Arrows are two-way because the pipeline did not curate directions.

1. Succinate:ubiquinone oxidoreductase, EC 1.3.5.1
   succinate(2-) + Ubiquinone <=> Ubiquinol + fumarate(2-)  (intracellular)
   Genes: STP_0733 or STP_1198

2. (S)-malate hydro-lyase (fumarate-forming), EC 4.2.1.2
   H2O + fumarate(2-) <=> (S)-malate  (intracellular)

3. (S)-malate:NAD+ oxidoreductase, EC 1.1.1.299, 1.1.1.37, 1.1.1.38
   H(+) + NADH(2-) + oxaloacetate <=> NAD(+) + (S)-malate  (intracellular)
   Genes: MetaCyc_GHCN_726_MONOMER

4. enzyme N6-(dihydrolipoyl)lysine:NAD+ oxidoreductase, EC 1.8.1.4
   H(+) + NADH(2-) + Enzyme N6-(lipoyl)lysine <=> dihydrolipoylprotein + NAD(+)  (intracellular)
   Genes: STP_0765 or STP_0951 or STP_0952 or STP_0953 or STP_0954

5. acetyl-CoA:enzyme N6-(dihydrolipoyl)lysine S-acetyltransferase, EC 2.3.1.12
   dihydrolipoylprotein + acetyl-CoA(4-) <=> CoA + [Dihydrolipoyllysine-residue acetyltransferase] S-acetyldihydrolipoyllysine  (intracellular)
   Genes: STP_0952 or STP_0765 or STP_0951 or STP_0953 or STP_0954

6. R03270, EC 1.2.4.1
   H(+) + [Dihydrolipoyllysine-residue acetyltransferase] S-acetyldihydrolipoyllysine + Thiamine diphosphate <=> 2-Hydroxyethyl-ThPP + Enzyme N6-(lipoyl)lysine  (intracellular)
   Genes: STP_0953 or STP_0954 or STP_0765 or STP_0951 or STP_0952

7. pyruvate:thiamin diphosphate acetaldehydetransferase (decarboxylating), EC 1.2.4.1, 2.2.1.6, 4.1.1.1
   H(+) + H(+) + pyruvate + Thiamine diphosphate <=> CO(2) + 2-Hydroxyethyl-ThPP  (intracellular)
   Genes: STP_0953 or STP_0954 or STP_0965 or STP_0765 or STP_0951 or STP_0952 or MetaCyc_GHCN_990_MONOMER or MetaCyc_GHCN_991_MONOMER or MetaCyc_GHCN_992_MONOMER

8. ATP:oxaloacetate carboxy-lyase (transphosphorylating;phosphoenolpyruvate-forming), EC 4.1.1.49
   CO(2) + ADP + phosphoenolpyruvate <=> ATP + oxaloacetate  (intracellular)
   Genes: STP_0119 or STP_0410 or MetaCyc_GHCN_443_MONOMER

9. GTP:oxaloacetate carboxy-lyase (adding GTP;phosphoenolpyruvate-forming), EC 4.1.1.32
   H(+) + oxaloacetate + GTP <=> CO(2) + GDP(2-) + phosphoenolpyruvate  (intracellular)
   Genes: STP_0119 or STP_0410 or MetaCyc_GHCN_443_MONOMER

10. pyruvate:ferredoxin 2-oxidoreductase (CoA-acetylating), EC 1.2.7.-, 1.2.7.1
   H(+) + CO(2) + reduced ferredoxin + acetyl-CoA(4-) <=> CoA + oxidized ferredoxin + pyruvate  (intracellular)
   Genes: STP_0136 or STP_0765 or STP_0951 or STP_0952 or STP_0953 or STP_0954 or STP_1558

11. 2-oxoglutarate:ferredoxin oxidoreductase (decarboxylating), EC 1.2.7.3
   2 H(+) + CO(2) + 2 reduced ferredoxin + succinyl-CoA(5-) <=> CoA + 2 oxidized ferredoxin + 2-oxoglutarate  (intracellular)
   Genes: STP_0765 or STP_0951

12. R00621, EC 1.2.4.2
   2 H(+) + 2-oxoglutarate + Thiamine diphosphate <=> CO(2) + 3-Carboxy-1-hydroxypropyl-ThPP  (intracellular)
   Genes: STP_0765 or STP_0951

13. R03316, EC 1.2.4.2
   [Dihydrolipoyllysine-residue succinyltransferase] S-succinyldihydrolipoyllysine + Thiamine diphosphate <=> 3-Carboxy-1-hydroxypropyl-ThPP + Enzyme N6-(lipoyl)lysine  (intracellular)
   Genes: STP_0765 or STP_0951

14. ITP:oxaloacetate carboxy-lyase (adding ITP; phosphoenolpyruvate-forming), EC 4.1.1.32, 4.1.1.49
   H(+) + CO(2) + phosphoenolpyruvate + IDP <=> ITP(3-) + oxaloacetate  (intracellular)
   Genes: STP_0119 or STP_0410

15. Pyruvate:carbon-dioxide ligase (ADP-forming), EC 6.4.1.1
   pyruvate + ATP + bicarbonate <=> H(+) + oxaloacetate + ADP + phosphate  (intracellular)
   Genes: STP_0112 or STP_0118

16. acetyl-CoA:oxaloacetate C-acetyltransferase (thioester-hydrolysing), EC 2.3.3.1, 2.3.3.3, 4.1.3.7
   H2O + acetyl-CoA(4-) + oxaloacetate <=> H(+) + CoA + citrate  (intracellular)
   Genes: STP_0114 or STP_0115 or STP_0116

17. acetyl-CoA:oxaloacetate C-acetyltransferase [(pro-S)-carboxymethyl-forming, ADP-phosphorylating], EC 2.3.3.8, 4.1.3.6
   CoA + citrate + ATP <=> acetyl-CoA(4-) + oxaloacetate + ADP + phosphate  (intracellular)
   Genes: STP_0114 or STP_0115 or STP_0116

18. citrate hydro-lyase (cis-aconitate-forming), EC 4.2.1.3, 4.2.1.4
   H2O + cis-aconitate(3-) <=> citrate  (intracellular)

19. oxalosuccinate carboxy-lyase (2-oxoglutarate-forming), EC 1.1.1.41, 1.1.1.42, 4.1.1.-
   H(+) + oxalatosuccinate(3-) <=> CO(2) + 2-oxoglutarate  (intracellular)

20. succinyl-CoA:enzyme N6-(dihydrolipoyl)lysine S-succinyltransferase, EC 2.3.1.61
   dihydrolipoylprotein + succinyl-CoA(5-) <=> CoA + [Dihydrolipoyllysine-residue succinyltransferase] S-succinyldihydrolipoyllysine  (intracellular)
   Genes: STP_0765 or STP_0951